A KEGG organism pathway
Organism: Mycobacterium tuberculosis CCDC5079 (Prokaryotes > Bacteria > Actinomycetota > Mycobacterium)
The steps and any description are KEGG's general ones. This genome's genes are matched to them by orthology.

Reaction sequence 1
Step 1: Propanoyl-CoA => (S)-Methylmalonyl-CoA. ATP + Propanoyl-CoA + HCO3- <=> ADP + Orthophosphate + (S)-Methylmalonyl-CoA (R01859, EC 6.4.1.3). Catalysed by acetyl-CoA/propionyl-CoA/long-chain acyl-CoA carboxylase, biotin carboxylase, biotin carboxyl carrier protein: CCDC5079_3032; acetyl-CoA/propionyl-CoA carboxylase carboxyl transferase subunit: CCDC5079_2084; propionyl-CoA/long-chain acyl-CoA carboxylase carboxyl transferase subunit: CCDC5079_3028.
Step 2: (S)-Methylmalonyl-CoA <=> (R)-Methylmalonyl-CoA. (R)-Methylmalonyl-CoA <=> (S)-Methylmalonyl-CoA (R02765, EC 5.1.99.1). Catalysed by methylmalonyl-CoA/ethylmalonyl-CoA epimerase: CCDC5079_1225.
Step 3: (R)-Methylmalonyl-CoA <=> Succinyl-CoA (R00833, EC 5.4.99.2). Catalysed by methylmalonyl-CoA mutase: CCDC5079_1388, CCDC5079_1389.

Further reactions
* Propenoyl-CoA <=> 3-Hydroxypropionyl-CoA. 3-Hydroxypropionyl-CoA <=> Propenoyl-CoA + H2O (R03045, EC 4.2.1.17). Catalysed by enoyl-CoA hydratase: CCDC5079_0988, CCDC5079_2292, CCDC5079_1368, CCDC5079_2796; 3-hydroxyacyl-CoA dehydrogenase / enoyl-CoA hydratase / 3-hydroxybutyryl-CoA epimerase: CCDC5079_0795.
* 3-Oxopropanoate => Acetyl-CoA. 3-Oxopropanoate + CoA + NAD+ <=> Acetyl-CoA + CO2 + NADH + H+ (R00705, EC 1.2.1.18, 1.2.1.27). Catalysed by malonate-semialdehyde dehydrogenase (acetylating) / methylmalonate-semialdehyde dehydrogenase: CCDC5079_0696.
* 3-Oxopropanoate => Acetyl-CoA. 3-Oxopropanoate + CoA + NADP+ <=> Acetyl-CoA + CO2 + NADPH + H+ (R00706, EC 1.2.1.18). Catalysed by malonate-semialdehyde dehydrogenase (acetylating) / methylmalonate-semialdehyde dehydrogenase: CCDC5079_0696.
* 2-Methylcitrate => (Z)-But-2-ene-1,2,3-tricarboxylate. 2-Methylcitrate <=> (Z)-But-2-ene-1,2,3-tricarboxylate + H2O (R04424, EC 4.2.1.79). Catalysed by 2-methylcitrate dehydratase: CCDC5079_1043.
* Propanoyl-CoA <=> Propionyladenylate. Propionyladenylate + CoA <=> AMP + Propanoyl-CoA (R00926, EC 6.2.1.1). Catalysed by acetyl-CoA synthetase: CCDC5079_3397.
* Propionyladenylate <=> Propanoate. ATP + Propanoate <=> Diphosphate + Propionyladenylate (R01354, EC 6.2.1.1). Catalysed by acetyl-CoA synthetase: CCDC5079_3397.
* Propanoyl phosphate <=> Propanoyl-CoA. Propanoyl-CoA + Orthophosphate <=> Propanoyl phosphate + CoA (R00921, EC 2.3.1.8). Catalysed by phosphate acetyltransferase: CCDC5079_0382.
* Thiamin diphosphate + 2-Oxobutanoate => 2-(alpha-Hydroxypropyl)thiamine diphosphate. 2-Oxobutanoate + Thiamin diphosphate <=> 2-(alpha-Hydroxypropyl)thiamine diphosphate + CO2 (R10996, EC 1.2.4.4). Catalysed by 2-oxoisovalerate dehydrogenase E1 component subunit alpha: CCDC5079_2301; 2-oxoisovalerate dehydrogenase E1 component subunit beta: CCDC5079_2300.
* 2-(alpha-Hydroxypropyl)thiamine diphosphate + Enzyme N6-(lipoyl)lysine <=> Enzyme N6-(S-propyldihydrolipoyl)lysine + Thiamin diphosphate (R10997, EC 1.2.4.4). Catalysed by 2-oxoisovalerate dehydrogenase E1 component subunit alpha: CCDC5079_2301; 2-oxoisovalerate dehydrogenase E1 component subunit beta: CCDC5079_2300.
* Enzyme N6-(S-propyldihydrolipoyl)lysine => Enzyme N6-(dihydrolipoyl)lysine + Propanoyl-CoA. Propanoyl-CoA + Enzyme N6-(dihydrolipoyl)lysine <=> CoA + Enzyme N6-(S-propyldihydrolipoyl)lysine (R10998, EC 2.3.1.168). Catalysed by 2-oxoisovalerate dehydrogenase E2 component (dihydrolipoyl transacylase): CCDC5079_2299.
* Enzyme N6-(dihydrolipoyl)lysine => Enzyme N6-(lipoyl)lysine. Enzyme N6-(dihydrolipoyl)lysine + NAD+ <=> Enzyme N6-(lipoyl)lysine + NADH + H+ (R07618, EC 1.8.1.4). Catalysed by dihydrolipoyl dehydrogenase: CCDC5079_0434.
* Propanoate <=> Propanoyl phosphate. ATP + Propanoate <=> ADP + Propanoyl phosphate (R01353, EC 2.7.2.1). Catalysed by acetate kinase: CCDC5079_0383.
* beta-Alanine <=> 3-Oxopropanoate. beta-Alanine + 2-Oxoglutarate <=> 3-Oxopropanoate + L-Glutamate (R00908, EC 2.6.1.19). Catalysed by 4-aminobutyrate aminotransferase / (S)-3-amino-2-methylpropionate transaminase / 5-aminovalerate transaminase: CCDC5079_2388.
* Acetyl-CoA => Malonyl-CoA. ATP + Acetyl-CoA + HCO3- <=> ADP + Orthophosphate + Malonyl-CoA (R00742, EC 6.4.1.2). Catalysed by acetyl-CoA/propionyl-CoA/long-chain acyl-CoA carboxylase, biotin carboxylase, biotin carboxyl carrier protein: CCDC5079_3032; acetyl-CoA/propionyl-CoA carboxylase carboxyl transferase subunit: CCDC5079_2084.
* (S)-Methylmalonate semialdehyde => Propanoyl-CoA. (S)-Methylmalonate semialdehyde + CoA + NAD+ <=> Propanoyl-CoA + CO2 + NADH + H+ (R00935, EC 1.2.1.27). Catalysed by malonate-semialdehyde dehydrogenase (acetylating) / methylmalonate-semialdehyde dehydrogenase: CCDC5079_0696.
* Succinate <=> Succinyl-CoA. ATP + Succinate + CoA <=> ADP + Orthophosphate + Succinyl-CoA (R00405, EC 6.2.1.5). Catalysed by succinyl-CoA synthetase alpha subunit: CCDC5079_0878; succinyl-CoA synthetase beta subunit: CCDC5079_0877.

The pathway described above: Propanoate metabolism - Mycobacterium tuberculosis CCDC5079
KEGG pathway mte00640
Class: Metabolism > Carbohydrate metabolism

Modules complete in this genome
* Propanoyl-CoA metabolism, propanoyl-CoA => succinyl-CoA (M00741)
* Methylcitrate cycle (M00982)
